Glycerolipid metabolism in Staphylococcus aureus subsp. aureus NCTC 8325
Subsystem of 93061.132 (emmamglass/PATHGENN), a genome-scale metabolic model of Staphylococcus aureus subsp. aureus NCTC 8325. It holds 9 reactions and 17 genes.
The model file names no subsystems; reactions are grouped by the subsystem or pathway that their identifiers have in BiGG, VMH, KEGG or MetaCyc, so a group may be only a fragment of its pathway.
Gene identifiers with a prefix, such as sax:USA300HOU_0340, appear to be sequence matches in KEGG and can belong to other species.

- Triglyceride + H2O <=> 1,2-Diacyl-sn-glycerol + Fatty acid + H+ in the cytosol. Triacylglycerol acylhydrolase (EC 3.1.1.3), encoded by sax:USA300HOU_0340 or sam:MW2590.
- D-Glyceraldehyde + H2O + NAD => NADH + 2 H+ + Glycerate in the cytosol. D-Glyceraldehyde:Nad+ Oxidoreductase (EC 1.2.1.3), encoded by sau:SA1924 or sam:MW1861 or sac:SACOL0154.
- UDP-glucose + 1,2-Diacyl-sn-glycerol <=> Glcbeta1->3acyl2Gro + UDP in the cytosol. UDPglucose:1,2-diacylglycerol 3-D-glucosyltransferase (EC 2.4.1.157, 2.4.1.336), encoded by mpz:Marpi_0366 or sam:MW0898 or mbf:BHV42_03375.
- UDP-glucose + Glcbeta1->3acyl2Gro <=> Diglucosyl-diacylglycerol + UDP in the cytosol. Diglucosyl diacylglycerol synthase (EC 2.4.1.-, 2.4.1.315), encoded by sam:MW0898.
- Diglucosyl-diacylglycerol + Phosphatidylglycerol <=> Glycerophosphoglycoglycerolipid + 1,2-Diacyl-sn-glycerol in the cytosol. Phosphatidylglycerol:Membrane-Derived-Oligosaccharide-D-Glucose Glycerophosphotransferase (EC 2.7.8.20), encoded by sau:SA0674 or orn:DV701_17895.
- H2O + 1,2-Diacyl-sn-glycerol <=> Carboxylic acid + Glyceride + H+ in the cytosol. Diacylglycerol Acylhydrolase (EC 3.1.1.3, 3.1.1.79), encoded by sax:USA300HOU_0340 or sam:MW2590.
- H2O + Glyceride <=> Glycerol + Carboxylic acid + H+ in the cytosol. Monoacylglycerol Acylhydrolase (EC 3.1.1.23, 3.1.1.79), encoded by thb:N186_08475 or snl:BJD96_10735 or dmt:DESME_01210.
- ATP + Glycerol <=> ADP + H+ + Glycerol-3-phosphate in the cytosol. ATP:glycerol 3-phosphotransferase (EC 2.7.1.30), encoded by sac:SACOL1320.
- ATP + 1,2-Diacyl-sn-glycerol <=> 1,2-diacyl-sn-glycerol 3-phosphate + ADP + H+ in the cytosol. ATP:1,2-diacylglycerol 3-phosphotransferase (EC 2.7.1.107), encoded by pswu:SY83_10295 or apr:Apre_0330 or sau:SA1714.

Genes: mpz:Marpi_0366, sam:MW0898, mbf:BHV42_03375, sax:USA300HOU_0340, sam:MW2590, thb:N186_08475, snl:BJD96_10735, dmt:DESME_01210, pswu:SY83_10295, apr:Apre_0330, sau:SA1714, sau:SA0674, orn:DV701_17895, sau:SA1924, sam:MW1861, sac:SACOL0154, sac:SACOL1320